A KEGG organism pathway
Organism: Pseudomonas sediminis (Prokaryotes > Bacteria > other Gammaproteobacteria > Pseudomonas) (part 4 of 9)
Projected from a reference pathway through KEGG orthologs, so not all of it need apply to this organism.

[Reaction sequence 41]
3) (2R,3S)-3-Isopropylmalate <=> 4-Methyl-2-oxopentanoate. (2R,3S)-3-Isopropylmalate + NAD+ <=> (2S)-2-Isopropyl-3-oxosuccinate + NADH + H+ (R04426, EC 1.1.1.85). Catalysed by 3-isopropylmalate dehydrogenase: leuB (HNQ25_14775). Then: 4-Methyl-2-oxopentanoate + CO2 <=> (2S)-2-Isopropyl-3-oxosuccinate (R01652). Non-enzymatic.

[Reaction sequence 42 (genes listed for only part of it)]
1) Acetyl-CoA <=> Malonyl-CoA. ATP + Acetyl-CoA + HCO3- <=> ADP + Orthophosphate + Malonyl-CoA (R00742, EC 6.4.1.2). Catalysed by acetyl-CoA carboxylase, biotin carboxylase subunit: accC (HNQ25_20710); acetyl-CoA carboxylase carboxyl transferase subunit alpha: HNQ25_09490; acetyl-CoA carboxylase carboxyl transferase subunit beta: HNQ25_14745; acetyl-CoA carboxylase biotin carboxyl carrier protein: HNQ25_20705.
2) Malonyl-CoA <=> Malonyl-[acyl-carrier protein]. Malonyl-CoA + Acyl-carrier protein <=> CoA + Malonyl-[acyl-carrier protein] (R01626, EC 2.3.1.39). Catalysed by [acyl-carrier-protein] S-malonyltransferase: fabD (HNQ25_16300).
3) From the substrate of step 1: Acetyl-CoA <=> Acetyl-[acyl-carrier protein]. Reaction R01624. No gene is listed for this step.
4) Acetyl-[acyl-carrier protein] + Malonyl-[acyl-carrier protein] <=> Acetoacetyl-[acp]. Reaction R04355 (fabB, HNQ25_21645, HNQ25_21700, fabF, HNQ25_21660), as in step 1 of reaction sequence 1.
* Alternative to steps 3-4: Acetyl-CoA + Malonyl-[acyl-carrier protein] <=> Acetoacetyl-[acp]. Acetyl-CoA + Malonyl-[acyl-carrier protein] <=> Acetoacetyl-[acp] + CoA + CO2 (R10707, EC 2.3.1.180). Catalysed by 3-oxoacyl-[acyl-carrier-protein] synthase III: HNQ25_14970, HNQ25_21720; acetoacetyl-[acyl-carrier protein] synthase: HNQ25_22405.

[Reaction sequence 43]
1) D-Glucose 1-phosphate <=> dTDP-glucose. dTTP + D-Glucose 1-phosphate <=> Diphosphate + dTDP-glucose (R02328, EC 2.7.7.24). Catalysed by glucose-1-phosphate thymidylyltransferase: rfbA (HNQ25_03300).
2) dTDP-glucose <=> dTDP-4-oxo-6-deoxy-D-glucose. dTDP-glucose <=> dTDP-4-oxo-6-deoxy-D-glucose + H2O (R06513, EC 4.2.1.46). Catalysed by dTDP-glucose 4,6-dehydratase: rfbB (HNQ25_03305).
3) dTDP-4-oxo-6-deoxy-D-glucose <=> dTDP-4-dehydro-beta-L-rhamnose (R06514, EC 5.1.3.13). Catalysed by dTDP-4-dehydrorhamnose 3,5-epimerase: rfbC (HNQ25_03295), HNQ25_10425.
4) dTDP-4-dehydro-beta-L-rhamnose <=> dTDP-L-rhamnose. dTDP-L-rhamnose + NADP+ <=> dTDP-4-dehydro-beta-L-rhamnose + NADPH + H+ (R02777, EC 1.1.1.133). Catalysed by dTDP-4-dehydrorhamnose reductase: rfbD (HNQ25_03290), HNQ25_05070, HNQ25_14935.

[Reaction sequence 44]
1) Octanoyl-[acp] <=> [Lipoyl-carrier protein E2]-N6-octanoyl-L-lysine. Octanoyl-[acp] + Lipoyl-carrier protein E2 <=> [Lipoyl-carrier protein E2]-N6-octanoyl-L-lysine + Acyl-carrier protein (R12427, EC 2.3.1.181). Catalysed by lipoyl(octanoyl) transferase: lipB (HNQ25_05660).
2) [Lipoyl-carrier protein E2]-N6-octanoyl-L-lysine <=> Enzyme N6-(dihydrolipoyl)lysine. [Lipoyl-carrier protein E2]-N6-octanoyl-L-lysine + [Fe-S] cluster scaffold protein carrying a [4Fe-4S]2+ cluster + 2 S-Adenosyl-L-methionine + 2 Reduced [2Fe-2S] ferredoxin + 8 H+ <=> Enzyme N6-(dihydrolipoyl)lysine + [Fe-S] cluster scaffold protein + 2 Hydrogen sulfide + 4 Fe2+ + 2 L-Methionine + 2 5'-Deoxyadenosine + 2 Oxidized [2Fe-2S] ferredoxin (R12423, EC 2.8.1.8). Catalysed by lipoyl synthase: lipA (HNQ25_05665).
3) From the substrate of step 1: Octanoyl-[acp] <=> [Glycine cleavage system H]-N6-octanoyl-L-lysine. Octanoyl-[acp] + Glycine cleavage system H <=> [Glycine cleavage system H]-N6-octanoyl-L-lysine + Acyl-carrier protein (R12428, EC 2.3.1.181). Catalysed by lipoyl(octanoyl) transferase: lipB.
4) [Glycine cleavage system H]-N6-octanoyl-L-lysine <=> Dihydrolipoylprotein. [Glycine cleavage system H]-N6-octanoyl-L-lysine + [Fe-S] cluster scaffold protein carrying a [4Fe-4S]2+ cluster + 2 S-Adenosyl-L-methionine + 2 Reduced [2Fe-2S] ferredoxin + 8 H+ <=> Dihydrolipoylprotein + [Fe-S] cluster scaffold protein + 2 Hydrogen sulfide + 4 Fe2+ + 2 L-Methionine + 2 5'-Deoxyadenosine + 2 Oxidized [2Fe-2S] ferredoxin (R12424, EC 2.8.1.8). Catalysed by lipoyl synthase: lipA.

[Reaction sequence 45]
1) GMP <=> Guanosine. GMP + H2O <=> Guanosine + Orthophosphate (R01227, EC 3.1.3.5, 3.1.3.-). Catalysed by 5'-nucleotidase: HNQ25_12360; 5'/3'-nucleotidase: surE; 5'-nucleotidase / UDP-sugar diphosphatase: HNQ25_19245; GMP/IMP 5'-nucleotidase: yrfG.
2) Guanosine <=> Guanine. Guanosine + Orthophosphate <=> Guanine + alpha-D-Ribose 1-phosphate (R02147, EC 2.4.2.1). Catalysed by purine-nucleoside/S-methyl-5'-thioadenosine phosphorylase / adenosine deaminase: pgeF; purine/pyrimidine-nucleoside phosphorylase: HNQ25_12180.
3) Guanine <=> Xanthine. Guanine + H2O <=> Xanthine + Ammonia (R01676, EC 3.5.4.3). Catalysed by guanine deaminase: guaD (HNQ25_10865).
4) Xanthine <=> Urate. Reaction R02103 (xdhA, xdhB), as in step 7 of reaction sequence 25.

[Reaction sequence 46]
1) Ectoine <=> N(alpha)-Acetyl-L-2,4-diaminobutyrate. Ectoine + H2O <=> N(alpha)-Acetyl-L-2,4-diaminobutyrate (R09800, EC 3.5.4.44). Catalysed by ectoine hydrolase: doeA (HNQ25_01235).
2) N(alpha)-Acetyl-L-2,4-diaminobutyrate <=> L-2,4-Diaminobutanoate. N(alpha)-Acetyl-L-2,4-diaminobutyrate + H2O <=> L-2,4-Diaminobutanoate + Acetate (R09801, EC 3.5.1.125). Catalysed by N2-acetyl-L-2,4-diaminobutanoate deacetylase: doeB (HNQ25_01230).
3) L-2,4-Diaminobutanoate <=> L-Aspartate 4-semialdehyde. L-Glutamate + L-Aspartate 4-semialdehyde <=> 2-Oxoglutarate + L-2,4-Diaminobutanoate (R06977, EC 2.6.1.76). Catalysed by diaminobutyrate-2-oxoglutarate transaminase: HNQ25_10305; L-2,4-diaminobutyrate transaminase: HNQ25_01200.
4) L-Aspartate 4-semialdehyde <=> L-Aspartate. L-Aspartate 4-semialdehyde + NAD+ + H2O <=> L-Aspartate + NADH + H+ (R09805, EC 1.2.1.-). Catalysed by aspartate-semialdehyde dehydrogenase: HNQ25_01205.

[Reaction sequence 47]
1) 1,6-Anhydro-N-acetyl-beta-muramate <=> N-Acetylmuramic acid 6-phosphate. ATP + 1,6-Anhydro-N-acetyl-beta-muramate + H2O <=> ADP + N-Acetylmuramic acid 6-phosphate (R12755, EC 2.7.1.170). Catalysed by anhydro-N-acetylmuramic acid kinase: HNQ25_04765.
2) N-Acetylmuramic acid 6-phosphate <=> N-Acetylmuramate. N-Acetylmuramic acid 6-phosphate + H2O <=> N-Acetylmuramate + Orthophosphate (R11785, EC 3.1.3.105). Catalysed by N-acetyl-D-muramate 6-phosphate phosphatase: mupP (HNQ25_15050).
3) N-Acetylmuramate <=> N-Acetylmuramic acid alpha-1-phosphate. N-Acetylmuramate + ATP <=> N-Acetylmuramic acid alpha-1-phosphate + ADP (R11024, EC 2.7.1.221). Catalysed by N-acetylmuramate 1-kinase: HNQ25_04595.
4) N-Acetylmuramic acid alpha-1-phosphate <=> UDP-N-acetylmuramate. N-Acetylmuramic acid alpha-1-phosphate + UTP <=> UDP-N-acetylmuramate + Diphosphate (R11025, EC 2.7.7.99). Catalysed by N-acetyl-alpha-D-muramate 1-phosphate uridylyltransferase: HNQ25_04600.

[Reaction sequence 48]
1) 3-Phospho-D-glycerate <=> 3-Phosphonooxypyruvate. 3-Phospho-D-glycerate + NAD+ <=> 3-Phosphonooxypyruvate + NADH + H+ (R01513, EC 1.1.1.95). Catalysed by D-3-phosphoglycerate dehydrogenase / 2-oxoglutarate reductase: serA (HNQ25_03480), HNQ25_18650.
2) 3-Phosphonooxypyruvate <=> O-Phospho-L-serine. O-Phospho-L-serine + 2-Oxoglutarate <=> 3-Phosphonooxypyruvate + L-Glutamate (R04173, EC 2.6.1.52). Catalysed by phosphoserine aminotransferase: serC.
3) O-Phospho-L-serine <=> L-Serine. O-Phospho-L-serine + H2O <=> L-Serine + Orthophosphate (R00582, EC 3.1.3.3). Catalysed by phosphoserine phosphatase: serB (HNQ25_21265); phosphoserine / homoserine phosphotransferase: thrH.

[Reaction sequence 49]
1) Chorismate <=> Prephenate (R01715, EC 5.4.99.5). Catalysed by chorismate mutase / prephenate dehydratase: pheA (HNQ25_15020).
2) Prephenate <=> Phenylpyruvate. Prephenate <=> Phenylpyruvate + H2O + CO2 (R01373, EC 4.2.1.51). Catalysed by chorismate mutase / prephenate dehydratase: pheA.
3) Phenylpyruvate <=> L-Phenylalanine. L-Phenylalanine + 2-Oxoglutarate <=> Phenylpyruvate + L-Glutamate (R00694, EC 2.6.1.1, 2.6.1.57, 2.6.1.9). Catalysed by aspartate aminotransferase: HNQ25_09045; histidinol-phosphate aminotransferase: HNQ25_15015, HNQ25_19825; aromatic-amino-acid transaminase: HNQ25_14890.

[Reaction sequence 50]
1) Chorismate <=> Prephenate. Reaction R01715 (pheA), as in step 1 of reaction sequence 49.
2) Prephenate <=> L-Arogenate. Oxaloacetate + L-Arogenate <=> L-Aspartate + Prephenate (R01731, EC 2.6.1.57). Catalysed by aromatic-amino-acid transaminase: HNQ25_14890.
3) L-Arogenate <=> L-Tyrosine. L-Arogenate + NAD+ <=> L-Tyrosine + CO2 + NADH + H+ (R00732, EC 1.3.1.43). Catalysed by cyclohexadieny/prephenate dehydrogenase / 3-phosphoshikimate 1-carboxyvinyltransferase: HNQ25_15010.

[Reaction sequence 51]
1) L-Glutamate <=> L-Glutamyl 5-phosphate. ATP + L-Glutamate <=> ADP + L-Glutamyl 5-phosphate (R00239, EC 2.7.2.11). Catalysed by glutamate 5-kinase: HNQ25_06325.
2) L-Glutamyl 5-phosphate <=> L-Glutamate 5-semialdehyde. L-Glutamate 5-semialdehyde + Orthophosphate + NADP+ <=> L-Glutamyl 5-phosphate + NADPH + H+ (R03313, EC 1.2.1.41). Catalysed by glutamate-5-semialdehyde dehydrogenase: HNQ25_05610.
3) L-Glutamate 5-semialdehyde <=> (S)-1-Pyrroline-5-carboxylate. L-Glutamate 5-semialdehyde <=> (S)-1-Pyrroline-5-carboxylate + H2O (R03314). Non-enzymatic.
4) (S)-1-Pyrroline-5-carboxylate <=> L-Proline. L-Proline + NADP+ <=> (S)-1-Pyrroline-5-carboxylate + NADPH + H+ (R01251, EC 1.5.1.2). Catalysed by pyrroline-5-carboxylate reductase: HNQ25_03905.

[Reaction sequence 52]
1) alpha-D-Glucose <=> alpha-D-Glucose 6-phosphate. ATP + alpha-D-Glucose <=> ADP + alpha-D-Glucose 6-phosphate (R01786, EC 2.7.1.2). Catalysed by glucokinase: HNQ25_09220.
2) alpha-D-Glucose 6-phosphate <=> D-Glucose 1-phosphate. D-Glucose 1-phosphate <=> alpha-D-Glucose 6-phosphate (R00959, EC 5.4.2.2). Catalysed by phosphomannomutase / phosphoglucomutase: HNQ25_02735.
3) D-Glucose 1-phosphate <=> UDP-glucose. UTP + D-Glucose 1-phosphate <=> Diphosphate + UDP-glucose (R00289, EC 2.7.7.9). Catalysed by UTP--glucose-1-phosphate uridylyltransferase: galU (HNQ25_12690), galU (HNQ25_12715).

[Reaction sequence 53]
1) Choline <=> Betaine aldehyde. Choline + Acceptor <=> Betaine aldehyde + Reduced acceptor (R01025, EC 1.1.99.1). Catalysed by choline dehydrogenase: betA (HNQ25_22105).
2) Betaine aldehyde <=> Betaine. Betaine aldehyde + NAD+ + H2O <=> Betaine + NADH + 2 H+ (R02565, EC 1.2.1.8). Catalysed by betaine-aldehyde dehydrogenase: betB (HNQ25_22100). Alternatively: Betaine aldehyde + NADP+ + H2O <=> Betaine + NADPH + 2 H+ (R02566, EC 1.2.1.8). Catalysed by betaine-aldehyde dehydrogenase: betB.

[Reaction sequence 54]
1) Nitrate <=> Nitrite. Nitrite + Acceptor + H2O <=> Nitrate + Reduced acceptor (R00798, EC 1.7.99.-). Catalysed by assimilatory nitrate reductase catalytic subunit: HNQ25_12490.
2) Nitrite <=> Ammonia. Ammonia + 3 NAD+ + 2 H2O <=> Nitrite + 3 NADH + 3 H+ (R00787, EC 1.7.1.4). Catalysed by nitrite reductase [NAD(P)H] small subunit: nirD (HNQ25_12495); nitrite reductase [NAD(P)H] large subunit: HNQ25_12500. Alternatively: Ammonia + 3 NADP+ + 2 H2O <=> Nitrite + 3 NADPH + 3 H+ (R00789, EC 1.7.1.4). Catalysed by nitrite reductase [NAD(P)H] small subunit: nirD; nitrite reductase [NAD(P)H] large subunit: HNQ25_12500.

[Reaction sequence 55]
1) Phosphatidate <=> CDP-diacylglycerol. CTP + Phosphatidate <=> Diphosphate + CDP-diacylglycerol (R01799, EC 2.7.7.41). Catalysed by phosphatidate cytidylyltransferase: HNQ25_01350, HNQ25_09435.
2) CDP-diacylglycerol <=> Phosphatidylserine. CDP-diacylglycerol + L-Serine <=> CMP + Phosphatidylserine (R01800, EC 2.7.8.8). Catalysed by CDP-diacylglycerol---serine O-phosphatidyltransferase: pssA (HNQ25_06895).
3) Phosphatidylserine <=> Phosphatidylethanolamine. Phosphatidylserine <=> Phosphatidylethanolamine + CO2 (R02055, EC 4.1.1.65). Catalysed by phosphatidylserine decarboxylase: psd (HNQ25_21250).

[Reaction sequence 56]
1) Carbamoyl phosphate + L-Ornithine <=> L-Citrulline. Carbamoyl phosphate + L-Ornithine <=> Orthophosphate + L-Citrulline (R01398, EC 2.1.3.3). Catalysed by ornithine carbamoyltransferase: argF (HNQ25_07935), HNQ25_18950.
2) L-Citrulline + L-Aspartate <=> N-(L-Arginino)succinate. ATP + L-Citrulline + L-Aspartate <=> AMP + Diphosphate + N-(L-Arginino)succinate (R01954, EC 6.3.4.5). Catalysed by argininosuccinate synthase: HNQ25_17485.
3) N-(L-Arginino)succinate <=> L-Arginine + Fumarate. N-(L-Arginino)succinate <=> Fumarate + L-Arginine (R01086, EC 4.3.2.1). Catalysed by argininosuccinate lyase: HNQ25_18710, argH (HNQ25_22990).

[Reaction sequence 57]
1) UDP-N-acetyl-alpha-D-glucosamine <=> UDP-2-acetamido-4-dehydro-2,6-dideoxyglucose. UDP-N-acetyl-alpha-D-glucosamine <=> UDP-2-acetamido-4-dehydro-2,6-dideoxyglucose + H2O (R10266, EC 4.2.1.135). Catalysed by UDP-N-acetylglucosamine 4,6-dehydratase: HNQ25_14905.
2) UDP-2-acetamido-4-dehydro-2,6-dideoxyglucose <=> UDP-2-acetamido-2,6-dideoxy-alpha-D-glucose. UDP-2-acetamido-4-dehydro-2,6-dideoxyglucose + NADPH + H+ <=> UDP-2-acetamido-2,6-dideoxy-alpha-D-glucose + NADP+ (R12556, EC 1.1.1.426). Catalysed by UDP-N-acetyl-alpha-D-quinovosamine dehydrogenase: HNQ25_14920. Alternatively: UDP-2-acetamido-4-dehydro-2,6-dideoxyglucose + NADH + H+ <=> UDP-2-acetamido-2,6-dideoxy-alpha-D-glucose + NAD+ (R12760, EC 1.1.1.426). Catalysed by UDP-N-acetyl-alpha-D-quinovosamine dehydrogenase: HNQ25_14920.

[Reaction sequence 58]
1) D-Fructose 6-phosphate <=> D-Mannose 6-phosphate. D-Mannose 6-phosphate <=> D-Fructose 6-phosphate (R00772, EC 5.3.1.8). Catalysed by mannose-1-phosphate guanylyltransferase / mannose-6-phosphate isomerase: HNQ25_10165, HNQ25_19335.
2) D-Mannose 6-phosphate <=> D-Mannose 1-phosphate (R01818, EC 5.4.2.8). Catalysed by phosphomannomutase / phosphoglucomutase: HNQ25_02735.
3) D-Mannose 1-phosphate <=> GDP-mannose. GTP + D-Mannose 1-phosphate <=> Diphosphate + GDP-mannose (R00885, EC 2.7.7.13). Catalysed by mannose-1-phosphate guanylyltransferase / mannose-6-phosphate isomerase: HNQ25_10165, HNQ25_19335.

[Reaction sequence 59]
1) L-Serine <=> O-Acetyl-L-serine. L-Serine + Acetyl-CoA <=> O-Acetyl-L-serine + CoA (R00586, EC 2.3.1.30). Catalysed by serine O-acetyltransferase: cysE (HNQ25_07390).
2) O-Acetyl-L-serine + Hydrogen sulfide <=> L-Cysteine. O-Acetyl-L-serine + Hydrogen sulfide <=> L-Cysteine + Acetate (R00897, EC 2.5.1.47). Catalysed by cysteine synthase: cysK (HNQ25_15340).

[Reaction sequence 60]
1) L-Glutamate <=> gamma-L-Glutamyl-L-cysteine. ATP + L-Glutamate + L-Cysteine <=> ADP + Orthophosphate + gamma-L-Glutamyl-L-cysteine (R00894, EC 6.3.2.2). Catalysed by glutamate---cysteine ligase: HNQ25_22590; glutamate---cysteine ligase / carboxylate-amine ligase: HNQ25_12745.
2) gamma-L-Glutamyl-L-cysteine <=> Glutathione. ATP + gamma-L-Glutamyl-L-cysteine + Glycine <=> ADP + Orthophosphate + Glutathione (R00497, EC 6.3.2.3). Catalysed by glutathione synthase: gshB (HNQ25_22370).

[Reaction sequence 61]
1) Acetyl-CoA <=> Acetyl phosphate. Acetyl-CoA + Orthophosphate <=> CoA + Acetyl phosphate (R00230, EC 2.3.1.8). Catalysed by phosphate acetyltransferase: pta (HNQ25_06485).
2) Acetyl phosphate <=> Acetate. ATP + Acetate <=> ADP + Acetyl phosphate (R00315, EC 2.7.2.1). Catalysed by acetate kinase: HNQ25_06490.

[Reaction sequence 62]
1) L-Proline <=> (S)-1-Pyrroline-5-carboxylate. L-Proline + Quinone <=> (S)-1-Pyrroline-5-carboxylate + Hydroquinone (R01253, EC 1.5.5.2). Catalysed by RHH-type transcriptional regulator, proline utilization regulon repressor / proline dehydrogenase / delta 1-pyrroline-5-carboxylate dehydrogenase: putA (HNQ25_18935).
2) (S)-1-Pyrroline-5-carboxylate <=> L-Glutamate 5-semialdehyde. L-Glutamate 5-semialdehyde <=> (S)-1-Pyrroline-5-carboxylate + H2O (R03314). Non-enzymatic.
3) L-Glutamate 5-semialdehyde <=> L-Glutamate. L-Glutamate 5-semialdehyde + NADP+ + H2O <=> L-Glutamate + NADPH + H+ (R13148, EC 1.2.1.88). Catalysed by RHH-type transcriptional regulator, proline utilization regulon repressor / proline dehydrogenase / delta 1-pyrroline-5-carboxylate dehydrogenase: putA.

[Reaction sequence 63 (genes listed for only part of it)]
1) GTP <=> Formamidopyrimidine nucleoside triphosphate. Reaction R00428 (folE, HNQ25_01980), as in step 1 of reaction sequence 16.
2) Formamidopyrimidine nucleoside triphosphate <=> 2,5-Diaminopyrimidine nucleoside triphosphate. Reaction R05046 (folE, HNQ25_01980), as in step 2 of reaction sequence 16.
3) 2,5-Diaminopyrimidine nucleoside triphosphate <=> 2,5-Diamino-6-(5'-triphosphoryl-3',4'-trihydroxy-2'-oxopentyl)-amino-4-oxopyrimidine. Reaction R05048 (folE, HNQ25_01980), as in step 3 of reaction sequence 16.
4) 2,5-Diamino-6-(5'-triphosphoryl-3',4'-trihydroxy-2'-oxopentyl)-amino-4-oxopyrimidine <=> 7,8-Dihydroneopterin 3'-triphosphate. Reaction R04639 (folE, HNQ25_01980), as in step 4 of reaction sequence 16.
5) 7,8-Dihydroneopterin 3'-triphosphate <=> Dihydroneopterin phosphate. Reaction R04638. No gene is listed for this step.
6) Dihydroneopterin phosphate <=> 7,8-Dihydroneopterin. Reaction R04621. No gene is listed for this step.
7) 7,8-Dihydroneopterin <=> 6-(Hydroxymethyl)-7,8-dihydropterin. 7,8-Dihydroneopterin <=> Glycolaldehyde + 6-(Hydroxymethyl)-7,8-dihydropterin (R03504, EC 4.1.2.25). Catalysed by 7,8-dihydroneopterin aldolase/epimerase/oxygenase: folB (HNQ25_04530).
8) 6-(Hydroxymethyl)-7,8-dihydropterin <=> 6-Hydroxymethyl-7,8-dihydropterin diphosphate. ATP + 6-(Hydroxymethyl)-7,8-dihydropterin <=> AMP + 6-Hydroxymethyl-7,8-dihydropterin diphosphate (R03503, EC 2.7.6.3). Catalysed by 2-amino-4-hydroxy-6-hydroxymethyldihydropteridine diphosphokinase: folK (HNQ25_04535), folK (HNQ25_06750).
9) From the product of step 7: 6-(Hydroxymethyl)-7,8-dihydropterin <=> Dihydropteroate. 6-(Hydroxymethyl)-7,8-dihydropterin + 4-Aminobenzoate <=> Dihydropteroate + H2O (R03066, EC 2.5.1.15). Catalysed by dihydropteroate synthase: folP (HNQ25_06630).
10) From the product of step 8: 6-Hydroxymethyl-7,8-dihydropterin diphosphate <=> Dihydropteroate. 6-Hydroxymethyl-7,8-dihydropterin diphosphate + 4-Aminobenzoate <=> Diphosphate + Dihydropteroate (R03067, EC 2.5.1.15). Catalysed by dihydropteroate synthase: folP.
11) Dihydropteroate <=> Dihydrofolate. ATP + Dihydropteroate + L-Glutamate <=> ADP + Orthophosphate + Dihydrofolate (R02237, EC 6.3.2.12, 6.3.2.17). Catalysed by dihydrofolate synthase / folylpolyglutamate synthase: folC (HNQ25_14740).
12) Dihydrofolate <=> Tetrahydrofolate. Tetrahydrofolate + NAD+ <=> Dihydrofolate + NADH + H+ (R00936, EC 1.5.1.3). Catalysed by dihydrofolate reductase: HNQ25_03595; dihydromonapterin reductase / dihydrofolate reductase: folM (HNQ25_08205). Alternatively: Tetrahydrofolate + NADP+ <=> Dihydrofolate + NADPH + H+ (R00939, EC 1.5.1.3). Catalysed by dihydrofolate reductase: HNQ25_03595; dihydromonapterin reductase / dihydrofolate reductase: folM.

[Reaction sequence 64]
1) Uroporphyrinogen III <=> Precorrin 2. Reaction R03194 (cobA, HNQ25_22965), as in step 6 of reaction sequence 15.
2) Precorrin 2 <=> Precorrin 3A. S-Adenosyl-L-methionine + Precorrin 2 <=> S-Adenosyl-L-homocysteine + Precorrin 3A + H+ (R03948, EC 2.1.1.130). Catalysed by precorrin-2/cobalt-factor-2 C20-methyltransferase: HNQ25_01780.
3) Precorrin 3A <=> Precorrin 3B. Precorrin 3A + Oxygen + NADH + H+ <=> Precorrin 3B + NAD+ + H2O (R05217, EC 1.14.13.83). Catalysed by precorrin-3B synthase: cobG (HNQ25_01790).
4) Precorrin 3B <=> Precorrin 4. S-Adenosyl-L-methionine + Precorrin 3B <=> S-Adenosyl-L-homocysteine + Precorrin 4 (R05180, EC 2.1.1.131). Catalysed by cobalt-precorrin 5A hydrolase / cobalt-factor III methyltransferase / precorrin-3B C17-methyltransferase: cobJ (HNQ25_01775).
5) Precorrin 4 <=> Precorrin 5. S-Adenosyl-L-methionine + Precorrin 4 <=> S-Adenosyl-L-homocysteine + Precorrin 5 (R05181, EC 2.1.1.133). Catalysed by precorrin-4/cobalt-precorrin-4 C11-methyltransferase: cobM (HNQ25_01665).
6) Precorrin 5 <=> Precorrin 6X. Precorrin 6X + Acetate + S-Adenosyl-L-homocysteine <=> Precorrin 5 + S-Adenosyl-L-methionine + H2O (R05219, EC 2.1.1.152). Catalysed by precorrin-6A synthase: HNQ25_01695.
7) Precorrin 6X <=> Precorrin 6Y. Precorrin 6Y + NADP+ <=> Precorrin 6X + NADPH + H+ (R05150, EC 1.3.1.54). Catalysed by precorrin-6A/cobalt-precorrin-6A reductase: HNQ25_01800.
8) Precorrin 6Y <=> Precorrin 8X. 2 S-Adenosyl-L-methionine + Precorrin 6Y <=> 2 S-Adenosyl-L-homocysteine + Precorrin 8X + CO2 (R05149, EC 2.1.1.132). Catalysed by precorrin-6B C5,15-methyltransferase / cobalt-precorrin-6B C5,C15-methyltransferase: cbiE (HNQ25_01795).
9) Precorrin 8X <=> Hydrogenobyrinate (R05177, EC 5.4.99.61). Catalysed by precorrin-8X/cobalt-precorrin-8 methylmutase: HNQ25_01785.
10) Hydrogenobyrinate <=> Hydrogenobyrinate a,c diamide. Hydrogenobyrinate + 2 L-Glutamine + 2 ATP + 2 H2O <=> Hydrogenobyrinate a,c diamide + 2 Orthophosphate + 2 L-Glutamate + 2 ADP (R05224, EC 6.3.5.9). Catalysed by cobyrinic acid a,c-diamide synthase: HNQ25_15575.
11) Hydrogenobyrinate a,c diamide <=> Cob(II)yrinate a,c diamide. Hydrogenobyrinate a,c diamide + Cobalt ion + ATP + H2O <=> Cob(II)yrinate a,c diamide + Orthophosphate + ADP + H+ (R05227, EC 6.6.1.2). Catalysed by cobaltochelatase CobN: cobN (HNQ25_01680).

[Reaction sequence 65 (genes listed for only part of it)]
1) Uroporphyrinogen III <=> Precorrin 2. Reaction R03194 (cobA, HNQ25_22965), as in step 6 of reaction sequence 15.
2) Precorrin 2 <=> Sirohydrochlorin. Reaction R03947 (cobA), as in step 7 of reaction sequence 15.
3) Sirohydrochlorin <=> Cobalt-sirohydrochlorin. Reaction R05807. No gene is listed for this step.
4) Cobalt-sirohydrochlorin <=> Cobalt-factor III. Cobalt-sirohydrochlorin + S-Adenosyl-L-methionine <=> Cobalt-factor III + S-Adenosyl-L-homocysteine (R05808, EC 2.1.1.151). Catalysed by precorrin-2/cobalt-factor-2 C20-methyltransferase: HNQ25_01780.
5) Cobalt-factor III <=> Cobalt-precorrin 4. S-Adenosyl-L-methionine + Cobalt-factor III + Reduced acceptor <=> S-Adenosyl-L-homocysteine + Cobalt-precorrin 4 + Acceptor (R11580, EC 2.1.1.272). Catalysed by cobalt-precorrin 5A hydrolase / cobalt-factor III methyltransferase / precorrin-3B C17-methyltransferase: cobJ.
6) Cobalt-precorrin 4 <=> Cobalt-precorrin 5A. Cobalt-precorrin 4 + S-Adenosyl-L-methionine <=> Cobalt-precorrin 5A + S-Adenosyl-L-homocysteine (R05810, EC 2.1.1.271). Catalysed by precorrin-4/cobalt-precorrin-4 C11-methyltransferase: cobM.
7) Cobalt-precorrin 5A <=> Cobalt-precorrin 5B. Cobalt-precorrin 5A + H2O <=> Cobalt-precorrin 5B + Acetaldehyde (R07772, EC 3.7.1.12). Catalysed by cobalt-precorrin 5A hydrolase: HNQ25_01670; cobalt-precorrin 5A hydrolase / cobalt-factor III methyltransferase / precorrin-3B C17-methyltransferase: cobJ.
8) Cobalt-precorrin 5B <=> Cobalt-precorrin 6. Reaction R07773. No gene is listed for this step.
9) Cobalt-precorrin 6 <=> Cobalt-dihydro-precorrin 6. Cobalt-precorrin 6 + NADH + H+ <=> Cobalt-dihydro-precorrin 6 + NAD+ (R05812, EC 1.3.1.106). Catalysed by precorrin-6A/cobalt-precorrin-6A reductase: HNQ25_01800.
10) Cobalt-dihydro-precorrin 6 <=> Cobalt-precorrin 7. Cobalt-dihydro-precorrin 6 + S-Adenosyl-L-methionine <=> Cobalt-precorrin 7 + S-Adenosyl-L-homocysteine + CO2 (R07774, EC 2.1.1.196). Catalysed by precorrin-6B C5,15-methyltransferase / cobalt-precorrin-6B C5,C15-methyltransferase: cbiE.
11) Cobalt-precorrin 7 <=> Cobalt-precorrin 8. Cobalt-precorrin 7 + S-Adenosyl-L-methionine <=> Cobalt-precorrin 8 + S-Adenosyl-L-homocysteine (R07775, EC 2.1.1.289). Catalysed by precorrin-6B C5,15-methyltransferase / cobalt-precorrin-6B C5,C15-methyltransferase: cbiE.
12) Cobalt-precorrin 8 <=> Cobyrinate (R05814, EC 5.4.99.60). Catalysed by precorrin-8X/cobalt-precorrin-8 methylmutase: HNQ25_01785.
13) Cobyrinate <=> Cob(II)yrinate a,c diamide. Cobyrinate + 2 L-Glutamine + 2 ATP + 2 H2O <=> Cob(II)yrinate a,c diamide + 2 L-Glutamate + 2 ADP + 2 Orthophosphate (R05815, EC 6.3.5.11). Catalysed by cobyrinic acid a,c-diamide synthase: HNQ25_15575.

[Reaction sequence 66 (genes listed for only part of it)]
1) beta-D-Glucose 6-phosphate <=> D-Glucono-1,5-lactone 6-phosphate. Reaction R02736 (HNQ25_02160, zwf), as in step 1 of reaction sequence 38. Alternatively: beta-D-Glucose 6-phosphate + NAD+ <=> D-Glucono-1,5-lactone 6-phosphate + NADH + H+ (R10907, EC 1.1.1.363). Catalysed by glucose-6-phosphate 1-dehydrogenase: HNQ25_02160, zwf.
2) D-Glucono-1,5-lactone 6-phosphate <=> 6-Phospho-D-gluconate. Reaction R02035 (pgl), as in step 2 of reaction sequence 38.
3) 6-Phospho-D-gluconate <=> D-Ribulose 5-phosphate. Reaction R01528 or R10221. No gene is listed for this step.
4) D-Ribulose 5-phosphate <=> D-Xylulose 5-phosphate. Reaction R01529 (rpe), as in step 4 of reaction sequence 30.
5) From the product of step 3: D-Ribulose 5-phosphate <=> D-Ribose 5-phosphate. Reaction R01056 (rpiA), as in step 5 of reaction sequence 30.
6) D-Ribose 5-phosphate + D-Xylulose 5-phosphate <=> Sedoheptulose 7-phosphate + D-Glyceraldehyde 3-phosphate. Reaction R01641 (tkt), as in step 3 of reaction sequence 30.
7) Sedoheptulose 7-phosphate + D-Glyceraldehyde 3-phosphate <=> D-Erythrose 4-phosphate + D-Fructose 6-phosphate. Reaction R08575 (tal), as in step 2 of reaction sequence 30.
8) D-Erythrose 4-phosphate + D-Xylulose 5-phosphate <=> D-Fructose 6-phosphate + D-Glyceraldehyde 3-phosphate. Reaction R01067 (tkt), as in step 1 of reaction sequence 30.
9) D-Fructose 6-phosphate <=> alpha-D-Glucose 6-phosphate. alpha-D-Glucose 6-phosphate <=> D-Fructose 6-phosphate (R13199, EC 5.3.1.9). Catalysed by glucose-6-phosphate isomerase: pgi (HNQ25_02215), pgi (HNQ25_06735).
10) alpha-D-Glucose 6-phosphate <=> beta-D-Glucose 6-phosphate (R02739, EC 5.1.3.15, 5.3.1.9). Catalysed by glucose-6-phosphate 1-epimerase: HNQ25_01005; glucose-6-phosphate isomerase: pgi.

[Reaction sequence 67]
1) UDP-N-acetyl-alpha-D-glucosamine <=> UDP-3-O-(3-hydroxytetradecanoyl)-N-acetylglucosamine. (3R)-3-Hydroxytetradecanoyl-[acyl-carrier protein] + UDP-N-acetyl-alpha-D-glucosamine <=> Acyl-carrier protein + UDP-3-O-(3-hydroxytetradecanoyl)-N-acetylglucosamine (R04567, EC 2.3.1.129). Catalysed by UDP-N-acetylglucosamine acyltransferase: lpxA (HNQ25_09470).
2) UDP-3-O-(3-hydroxytetradecanoyl)-N-acetylglucosamine <=> UDP-3-O-(3-hydroxytetradecanoyl)-D-glucosamine. UDP-3-O-(3-hydroxytetradecanoyl)-N-acetylglucosamine + H2O <=> UDP-3-O-(3-hydroxytetradecanoyl)-D-glucosamine + Acetate (R04587, EC 3.5.1.108). Catalysed by UDP-3-O-[3-hydroxymyristoyl] N-acetylglucosamine deacetylase: HNQ25_19610.
3) UDP-3-O-(3-hydroxytetradecanoyl)-D-glucosamine <=> UDP-2,3-bis(3-hydroxytetradecanoyl)glucosamine. UDP-3-O-(3-hydroxytetradecanoyl)-D-glucosamine + (3R)-3-Hydroxytetradecanoyl-[acyl-carrier protein] <=> UDP-2,3-bis(3-hydroxytetradecanoyl)glucosamine + Acyl-carrier protein (R04550, EC 2.3.1.191). Catalysed by UDP-3-O-[3-hydroxymyristoyl] glucosamine N-acyltransferase: lpxD (HNQ25_09460).
4) UDP-2,3-bis(3-hydroxytetradecanoyl)glucosamine <=> Lipid X. UDP-2,3-bis(3-hydroxytetradecanoyl)glucosamine + H2O <=> UMP + Lipid X (R04549, EC 3.6.1.54). Catalysed by UDP-2,3-diacylglucosamine hydrolase: lpxH (HNQ25_14020).
5) UDP-2,3-bis(3-hydroxytetradecanoyl)glucosamine + Lipid X <=> Lipid A disaccharide. UDP-2,3-bis(3-hydroxytetradecanoyl)glucosamine + Lipid X <=> UDP + Lipid A disaccharide (R04606, EC 2.4.1.182). Catalysed by lipid-A-disaccharide synthase: lpxB (HNQ25_09475).
6) Lipid A disaccharide <=> 2,3,2'3'-Tetrakis(3-hydroxytetradecanoyl)-D-glucosaminyl-1,6-beta-D-glucosamine 1,4'-bisphosphate. ATP + Lipid A disaccharide <=> ADP + 2,3,2'3'-Tetrakis(3-hydroxytetradecanoyl)-D-glucosaminyl-1,6-beta-D-glucosamine 1,4'-bisphosphate (R04657, EC 2.7.1.130). Catalysed by tetraacyldisaccharide 4'-kinase: HNQ25_16365.
7) 2,3,2'3'-Tetrakis(3-hydroxytetradecanoyl)-D-glucosaminyl-1,6-beta-D-glucosamine 1,4'-bisphosphate <=> 3-Deoxy-D-manno-octulosonyl-lipid IV(A). 2,3,2'3'-Tetrakis(3-hydroxytetradecanoyl)-D-glucosaminyl-1,6-beta-D-glucosamine 1,4'-bisphosphate + CMP-3-deoxy-D-manno-octulosonate <=> 3-Deoxy-D-manno-octulosonyl-lipid IV(A) + CMP (R04658, EC 2.4.99.12). Catalysed by 3-deoxy-D-manno-octulosonic-acid transferase: waaA (HNQ25_21300).
8) 3-Deoxy-D-manno-octulosonyl-lipid IV(A) <=> KDO2-lipid IVA. 3-Deoxy-D-manno-octulosonyl-lipid IV(A) + CMP-3-deoxy-D-manno-octulosonate <=> KDO2-lipid IVA + CMP (R05074, EC 2.4.99.13). Catalysed by 3-deoxy-D-manno-octulosonic-acid transferase: waaA.

Name of this pathway: Metabolic pathways - Pseudomonas sediminis
KEGG pathway psej01100
